Gut microbiome atlas model msp_0390: Vitamin B6 metabolism
Organism: Bacteroides sp. CAG:1076 (metagenomic species pangenome msp_0390)
6 reactions.
The model file names no subsystems; reactions are grouped by the subsystem or pathway that their identifiers have in BiGG, VMH, KEGG or MetaCyc, so a group may be only a fragment of its pathway.

reaction | equation | compartment | EC | gene rule | PMID
ATP:pyridoxal 5'-phosphotransferase | ATP + Pyridoxal -> ADP + Pyridoxal phosphate | cytosol | 2.7.1.35 | - | -
O-Phospho-4-hydroxy-L-threonine:2-oxoglutarate aminotransferase | 2-Oxoglutarate + 4-(Phosphonooxy)-threonine <-> L-Glutamate + 2-Oxo-3-hydroxy-4-phosphobutanoate | cytosol | 2.6.1.52 | - | -
O-Phospho-4-hydroxy-L-threonine phospho-lyase (adding water) | H2O + 4-(Phosphonooxy)-threonine -> Phosphate + H+ + 4-Hydroxy-L-threonine | cytosol | 4.2.3.1 | - | -
NAD-dependent threonine 4-phosphate dehydrogenase | NAD + 4-(Phosphonooxy)-threonine <-> NADH + H+ + 2-Amino-3-oxo-4-phosphonooxybutyrate | cytosol | 1.1.1.262 | - | -
rxn05116 | H+ + 2-Amino-3-oxo-4-phosphonooxybutyrate -> CO2 + 3-Amino-2-oxopropyl phosphate | cytosol | - | - | -
pyridoxine 5'-phosphate synthase | 1-deoxy-D-xylulose5-phosphate + 3-Amino-2-oxopropyl phosphate -> 2 H2O + Phosphate + 2 H+ + Pyridoxine phosphate | cytosol | 2.6.99.2 | - | -